Fructose and mannose metabolism - Streptococcus pyogenes MGAS10750 (serotype M4)
KEGG pathway spi00051
Organism: Streptococcus pyogenes MGAS10750 (serotype M4) (Prokaryotes > Bacteria > Bacilli > Streptococcus)
The steps and any description are KEGG's general ones. This genome's genes are matched to them by orthology.
Class: Metabolism > Carbohydrate metabolism

Reactions:
- D-Fructose 6-phosphate <=> D-Mannose 6-phosphate. D-Mannose 6-phosphate <=> D-Fructose 6-phosphate (R00772, EC 5.3.1.8). Catalysed by mannose-6-phosphate isomerase: pmi (MGAS10750_Spy1597).
- D-Fructose => D-Fructose 6-phosphate. ATP + D-Fructose <=> ADP + D-Fructose 6-phosphate (R00760, EC 2.7.1.4). Catalysed by fructokinase: scrK (MGAS10750_Spy1598).
- D-Fructose 6-phosphate => D-Fructose 1,6-bisphosphate. ATP + D-Fructose 6-phosphate <=> ADP + D-Fructose 1,6-bisphosphate (R00756, EC 2.7.1.11). Catalysed by 6-phosphofructokinase 1: pfk (MGAS10750_Spy1139).
- D-Fructose 1,6-bisphosphate <=> D-Glyceraldehyde 3-phosphate. D-Fructose 1,6-bisphosphate <=> Glycerone phosphate + D-Glyceraldehyde 3-phosphate (R01068, EC 4.1.2.13). Catalysed by fructose-bisphosphate aldolase, class II: fba (MGAS10750_Spy1663).
- D-Glyceraldehyde 3-phosphate <=> Glycerone phosphate (R01015, EC 5.3.1.1). Catalysed by triosephosphate isomerase (TIM): tpi (MGAS10750_Spy0528).
- D-Fructose 1-phosphate <=> Glycerone phosphate + D-Glyceraldehyde (R02568, EC 4.1.2.13). Catalysed by fructose-bisphosphate aldolase, class II: fba.
- D-Fructose 1-phosphate => D-Fructose 1,6-bisphosphate. ATP + D-Fructose 1-phosphate <=> ADP + D-Fructose 1,6-bisphosphate (R13203, EC 2.7.1.56). Catalysed by 1-phosphofructokinase: fruB (MGAS10750_Spy0752).
- D-Fructose => D-Fructose 1-phosphate. Protein N(pi)-phospho-L-histidine + D-Fructose <=> Protein histidine + D-Fructose 1-phosphate (R03232, EC 2.7.1.202). Catalysed by fructose PTS system EIIBC or EIIC component: fruA (MGAS10750_Spy0753).
- D-Mannose => D-Mannose 6-phosphate. Protein N(pi)-phospho-L-histidine + D-Mannose <=> Protein histidine + D-Mannose 6-phosphate (R02630, EC 2.7.1.191). Catalysed by mannose PTS system EIIA component: MGAS10750_Spy0931; mannose PTS system EIIAB component: manL (MGAS10750_Spy1538); mannose PTS system EIIC component: manM (MGAS10750_Spy1539), ptsC (MGAS10750_Spy0933); mannose PTS system EIID component: manN (MGAS10750_Spy1540), ptsD (MGAS10750_Spy0934).
